Paracoccus_MinimalMedia_exchanges (Riemer1818/cattlelyst_models_2021): Synthesis and degradation of ketone bodies
Organism: Paracoccus denitrificans
3 reactions and 6 genes.
The model file names no subsystems; reactions are grouped by the subsystem or pathway that their identifiers have in BiGG, VMH, KEGG or MetaCyc, so a group may be only a fragment of its pathway.

1. 3 Hydroxybutanoate NAD plus oxidoreductase (rxn00992_c0), EC 1.1.1.30
   NAD + (R)-3-Hydroxybutanoate <=> NADH + H+ + Acetoacetate  (cytosol_0)
   Genes: fig|266.10.peg.659 or fig|266.10.peg.4406 or fig|266.10.peg.4594

2. succinyl CoA acetoacetate CoA transferase (rxn00290_c0), EC 2.8.3.5
   Succinyl-CoA + Acetoacetate <=> Succinate + Acetoacetyl-CoA  (cytosol_0)
   Genes: fig|266.10.peg.4837 or fig|266.10.peg.4838

3. S 3 hydroxy 3 methylglutaryl CoA acetoacetate lyase acetyl CoA forming (rxn00991_c0), EC 4.1.3.4
   HMG-CoA <=> Acetyl-CoA + Acetoacetate  (cytosol_0)
   Genes: fig|266.10.peg.3197